One subsystem of AGORA2 Acinetobacter baumannii NIPH 329, a genome-scale metabolic model of Acinetobacter baumannii NIPH 329, version 2.01: 7 reactions and 9 genes.

1. N-acetylglutamate synthase, EC 2.3.1.1
   Acetyl-CoA + L-glutamate → N-acetyl-L-glutamate(2-) + Coenzyme A + proton  (cytosol)
   Genes: 1217632.3.2116_1.peg or 1217632.3.2926_19_1.peg or 1217632.3.2926_19_1.peg or 1217632.3.3525_1.peg

2. Acetylornithine deacetylase, reversible, EC 3.5.1.14, 3.5.1.16
   N(2)-acetyl-L-ornithine + Water ⇌ Acetate + Ornithine  (cytosol)
   Genes: 1217632.3.1521_8.peg or 1217632.3.207_14.peg or 1217632.3.2475_10.peg or 1217632.3.352_10.peg

3. ornithine carbamoyltransferase, EC 2.1.3.3
   Carbamoyl phosphate + Ornithine ⇌ L-citrulline + proton + hydrogenphosphate  (cytosol)
   Genes: 1217632.3.1471_21.peg

4. Ornithine Decarboxylase, EC 4.1.1.17
   proton + Ornithine → Carbon dioxide + Putrescine  (cytosol)

5. Spermidine Synthase, EC 2.5.1.16
   S-Adenosylmethioninamine + Putrescine → 5-Methylthioadenosine + proton + Spermidine  (cytosol)

6. N-acetyl-g-glutamyl-phosphate reductase, EC 1.2.1.38
   2-acetamido-5-oxopentanoate + Nicotinamide adenine dinucleotide phosphate + hydrogenphosphate ⇌ N-acetyl-L-gamma-glutamyl phosphate(3-) + proton + Nicotinamide adenine dinucleotide phosphate - reduced  (cytosol)
   Genes: 1217632.3.2750_5.peg

7. L-Glutamate 5-Semialdehyde Dehydratase (Spontaneous)
   L-Glutamate 5-semialdehyde → 1-Pyrroline-5-carboxylate + Water + proton  (cytosol)

Genes: 1217632.3.2116_1.peg, 1217632.3.2926_19_1.peg, 1217632.3.3525_1.peg, 1217632.3.1521_8.peg, 1217632.3.207_14.peg, 1217632.3.2475_10.peg, 1217632.3.352_10.peg, 1217632.3.2750_5.peg, 1217632.3.1471_21.peg

Subsystem: Urea cycle